A KEGG organism pathway
Organism: Glutamicibacter creatinolyticus (Prokaryotes > Bacteria > Actinomycetota > Glutamicibacter)
Projected from a reference pathway through KEGG orthologs, so not all of it need apply to this organism.

## Reaction sequence 1 (genes listed for only part of it)
1. Palmitoyl-CoA => trans-Hexadec-2-enoyl-CoA. Palmitoyl-CoA + FAD <=> trans-Hexadec-2-enoyl-CoA + FADH2 (R01279, EC 1.3.3.6). Catalysed by acyl-CoA oxidase: GcLGCM259_1388.
2. trans-Hexadec-2-enoyl-CoA <=> (S)-3-Hydroxyhexadecanoyl-CoA. Reaction R04738. No gene is listed for this step.
3. (S)-3-Hydroxyhexadecanoyl-CoA <=> 3-Oxopalmitoyl-CoA. Reaction R04737. No gene is listed for this step.
4. 3-Oxopalmitoyl-CoA <=> Tetradecanoyl-CoA + Acetyl-CoA. Tetradecanoyl-CoA + Acetyl-CoA <=> CoA + 3-Oxopalmitoyl-CoA (R03991, EC 2.3.1.16). Catalysed by acetyl-CoA acyltransferase: GcLGCM259_1761.
5. Tetradecanoyl-CoA => trans-Tetradec-2-enoyl-CoA. Tetradecanoyl-CoA + FAD <=> trans-Tetradec-2-enoyl-CoA + FADH2 (R03990, EC 1.3.3.6). Catalysed by acyl-CoA oxidase: GcLGCM259_1388.
6. trans-Tetradec-2-enoyl-CoA <=> (S)-3-Hydroxytetradecanoyl-CoA. Reaction R04740. No gene is listed for this step.
7. (S)-3-Hydroxytetradecanoyl-CoA <=> 3-Oxotetradecanoyl-CoA. Reaction R04739. No gene is listed for this step.
8. 3-Oxotetradecanoyl-CoA <=> Lauroyl-CoA + Acetyl-CoA. Lauroyl-CoA + Acetyl-CoA <=> CoA + 3-Oxotetradecanoyl-CoA (R03858, EC 2.3.1.16). Catalysed by acetyl-CoA acyltransferase: GcLGCM259_1761.
9. Lauroyl-CoA => 2-trans-Dodecenoyl-CoA. Lauroyl-CoA + FAD <=> 2-trans-Dodecenoyl-CoA + FADH2 (R03857, EC 1.3.3.6). Catalysed by acyl-CoA oxidase: GcLGCM259_1388.
10. 2-trans-Dodecenoyl-CoA <=> (S)-3-Hydroxydodecanoyl-CoA. Reaction R04170. No gene is listed for this step.
11. (S)-3-Hydroxydodecanoyl-CoA <=> 3-Oxododecanoyl-CoA. Reaction R04741. No gene is listed for this step.
12. 3-Oxododecanoyl-CoA <=> Decanoyl-CoA + Acetyl-CoA. Decanoyl-CoA + Acetyl-CoA <=> CoA + 3-Oxododecanoyl-CoA (R04742, EC 2.3.1.16). Catalysed by acetyl-CoA acyltransferase: GcLGCM259_1761.
13. Decanoyl-CoA => trans-Dec-2-enoyl-CoA. Decanoyl-CoA + FAD <=> trans-Dec-2-enoyl-CoA + FADH2 (R04754, EC 1.3.3.6). Catalysed by acyl-CoA oxidase: GcLGCM259_1388.
14. trans-Dec-2-enoyl-CoA <=> (S)-Hydroxydecanoyl-CoA. Reaction R04744. No gene is listed for this step.
15. (S)-Hydroxydecanoyl-CoA <=> 3-Oxodecanoyl-CoA. Reaction R04743. No gene is listed for this step.
16. 3-Oxodecanoyl-CoA <=> Octanoyl-CoA + Acetyl-CoA. Octanoyl-CoA + Acetyl-CoA <=> CoA + 3-Oxodecanoyl-CoA (R03778, EC 2.3.1.16). Catalysed by acetyl-CoA acyltransferase: GcLGCM259_1761.
17. Octanoyl-CoA => trans-Oct-2-enoyl-CoA. Octanoyl-CoA + FAD <=> trans-Oct-2-enoyl-CoA + FADH2 (R03777, EC 1.3.3.6). Catalysed by acyl-CoA oxidase: GcLGCM259_1388.
18. trans-Oct-2-enoyl-CoA <=> (S)-3-Hydroxyoctanoyl-CoA. Reaction R04746. No gene is listed for this step.
19. (S)-3-Hydroxyoctanoyl-CoA <=> 3-Oxooctanoyl-CoA. Reaction R04745. No gene is listed for this step.
20. 3-Oxooctanoyl-CoA <=> Hexanoyl-CoA + Acetyl-CoA. Hexanoyl-CoA + Acetyl-CoA <=> CoA + 3-Oxooctanoyl-CoA (R04747, EC 2.3.1.16). Catalysed by acetyl-CoA acyltransferase: GcLGCM259_1761.
21. Hexanoyl-CoA => trans-Hex-2-enoyl-CoA. Hexanoyl-CoA + FAD <=> trans-Hex-2-enoyl-CoA + FADH2 (R04751, EC 1.3.3.6). Catalysed by acyl-CoA oxidase: GcLGCM259_1388.
22. trans-Hex-2-enoyl-CoA <=> (S)-Hydroxyhexanoyl-CoA. Reaction R04749. No gene is listed for this step.
23. (S)-Hydroxyhexanoyl-CoA <=> 3-Oxohexanoyl-CoA. Reaction R04748. No gene is listed for this step.
24. 3-Oxohexanoyl-CoA <=> Butanoyl-CoA + Acetyl-CoA. Acetyl-CoA + Butanoyl-CoA <=> CoA + 3-Oxohexanoyl-CoA (R01177, EC 2.3.1.16, 2.3.1.9). Catalysed by acetyl-CoA C-acetyltransferase: GcLGCM259_1273, GcLGCM259_1390, GcLGCM259_1653, GcLGCM259_2093, GcLGCM259_2503, GcLGCM259_2623; acetyl-CoA acyltransferase: GcLGCM259_1761.
25. Butanoyl-CoA <=> Crotonoyl-CoA. Butanoyl-CoA + FAD <=> FADH2 + Crotonoyl-CoA (R01175, EC 1.3.3.6). Catalysed by acyl-CoA oxidase: GcLGCM259_1388.
26. Crotonoyl-CoA <=> (S)-3-Hydroxybutanoyl-CoA. Reaction R03026. No gene is listed for this step.
27. (S)-3-Hydroxybutanoyl-CoA <=> Acetoacetyl-CoA. Reaction R01975. No gene is listed for this step.
28. Acetoacetyl-CoA <=> Acetyl-CoA. 2 Acetyl-CoA <=> CoA + Acetoacetyl-CoA (R00238, EC 2.3.1.16, 2.3.1.9). Catalysed by acetyl-CoA C-acetyltransferase: GcLGCM259_1273, GcLGCM259_1390, GcLGCM259_1653, GcLGCM259_2093, GcLGCM259_2503, GcLGCM259_2623; acetyl-CoA acyltransferase: GcLGCM259_1761.

## Reaction sequence 2 (genes listed for only part of it)
1. Acetyl-CoA => Malonyl-CoA. ATP + Acetyl-CoA + HCO3- <=> ADP + Orthophosphate + Malonyl-CoA (R00742, EC 6.4.1.2). Catalysed by acetyl-CoA/propionyl-CoA/long-chain acyl-CoA carboxylase, biotin carboxylase, biotin carboxyl carrier protein: GcLGCM259_0659.
2. Malonyl-CoA => Malonyl-[acyl-carrier protein]. Malonyl-CoA + Acyl-carrier protein <=> CoA + Malonyl-[acyl-carrier protein] (R01626, EC 2.3.1.39). Catalysed by [acyl-carrier-protein] S-malonyltransferase: GcLGCM259_1301.
3. From the substrate of step 1: Acetyl-CoA => Acetyl-[acyl-carrier protein]. Reaction R01624. No gene is listed for this step.
4. Acetyl-[acyl-carrier protein] + Malonyl-[acyl-carrier protein] => Acetoacetyl-[acp]. Acetyl-[acyl-carrier protein] + Malonyl-[acyl-carrier protein] <=> Acetoacetyl-[acp] + CO2 + Acyl-carrier protein (R04355, EC 2.3.1.179). Catalysed by 3-oxoacyl-[acyl-carrier-protein] synthase II: fabF (GcLGCM259_1298), GcLGCM259_1773.
  Alternative to steps 3-4: Acetyl-CoA + Malonyl-[acyl-carrier protein] => Acetoacetyl-[acp]. Acetyl-CoA + Malonyl-[acyl-carrier protein] <=> Acetoacetyl-[acp] + CoA + CO2 (R10707, EC 2.3.1.180). Catalysed by 3-oxoacyl-[acyl-carrier-protein] synthase III: fabH_2 (GcLGCM259_1300), GcLGCM259_2508.

## Further reactions
  Acetoacetyl-[acp] => (3R)-3-Hydroxybutanoyl-[acyl-carrier protein]. (3R)-3-Hydroxybutanoyl-[acyl-carrier protein] + NADP+ <=> Acetoacetyl-[acp] + NADPH + H+ (R04533, EC 1.1.1.100). Catalysed by 3-oxoacyl-[acyl-carrier protein] reductase: ped (GcLGCM259_0243), GcLGCM259_1376, GcLGCM259_1391, GcLGCM259_2624.
  Butyryl-[acp] + Malonyl-[acyl-carrier protein] => 3-Oxohexanoyl-[acp]. Butyryl-[acp] + Malonyl-[acyl-carrier protein] <=> 3-Oxohexanoyl-[acp] + CO2 + Acyl-carrier protein (R04952, EC 2.3.1.179). Catalysed by 3-oxoacyl-[acyl-carrier-protein] synthase II: fabF, GcLGCM259_1773.
  3-Oxohexanoyl-[acp] => (3R)-3-Hydroxyhexanoyl-[acyl-carrier protein]. (3R)-3-Hydroxyhexanoyl-[acyl-carrier protein] + NADP+ <=> 3-Oxohexanoyl-[acp] + NADPH + H+ (R04953, EC 1.1.1.100). Catalysed by 3-oxoacyl-[acyl-carrier protein] reductase: ped, GcLGCM259_1376, GcLGCM259_1391, GcLGCM259_2624.
  Hexanoyl-[acp] + Malonyl-[acyl-carrier protein] => 3-Oxooctanoyl-[acp]. Hexanoyl-[acp] + Malonyl-[acyl-carrier protein] <=> 3-Oxooctanoyl-[acp] + CO2 + Acyl-carrier protein (R04957, EC 2.3.1.179). Catalysed by 3-oxoacyl-[acyl-carrier-protein] synthase II: fabF, GcLGCM259_1773.
  3-Oxooctanoyl-[acp] => (3R)-3-Hydroxyoctanoyl-[acyl-carrier protein]. (3R)-3-Hydroxyoctanoyl-[acyl-carrier protein] + NADP+ <=> 3-Oxooctanoyl-[acp] + NADPH + H+ (R04536, EC 1.1.1.100). Catalysed by 3-oxoacyl-[acyl-carrier protein] reductase: ped, GcLGCM259_1376, GcLGCM259_1391, GcLGCM259_2624.
  Octanoyl-[acp] + Malonyl-[acyl-carrier protein] => 3-Oxodecanoyl-[acp]. Octanoyl-[acp] + Malonyl-[acyl-carrier protein] <=> 3-Oxodecanoyl-[acp] + CO2 + Acyl-carrier protein (R04960, EC 2.3.1.179). Catalysed by 3-oxoacyl-[acyl-carrier-protein] synthase II: fabF, GcLGCM259_1773.
  3-Oxodecanoyl-[acp] => (3R)-3-Hydroxydecanoyl-[acyl-carrier protein]. (3R)-3-Hydroxydecanoyl-[acyl-carrier protein] + NADP+ <=> 3-Oxodecanoyl-[acp] + NADPH (R04534, EC 1.1.1.100). Catalysed by 3-oxoacyl-[acyl-carrier protein] reductase: ped, GcLGCM259_1376, GcLGCM259_1391, GcLGCM259_2624.
  Decanoyl-[acp] + Malonyl-[acyl-carrier protein] => 3-Oxododecanoyl-[acp]. Decanoyl-[acp] + Malonyl-[acyl-carrier protein] <=> 3-Oxododecanoyl-[acp] + CO2 + Acyl-carrier protein (R04963, EC 2.3.1.179). Catalysed by 3-oxoacyl-[acyl-carrier-protein] synthase II: fabF, GcLGCM259_1773.
  3-Oxododecanoyl-[acp] => (3R)-3-Hydroxydodecanoyl-[acyl-carrier protein]. (3R)-3-Hydroxydodecanoyl-[acyl-carrier protein] + NADP+ <=> 3-Oxododecanoyl-[acp] + NADPH + H+ (R04964, EC 1.1.1.100). Catalysed by 3-oxoacyl-[acyl-carrier protein] reductase: ped, GcLGCM259_1376, GcLGCM259_1391, GcLGCM259_2624.
  Dodecanoyl-[acyl-carrier protein] + Malonyl-[acyl-carrier protein] => 3-Oxotetradecanoyl-[acp]. Dodecanoyl-[acyl-carrier protein] + Malonyl-[acyl-carrier protein] <=> 3-Oxotetradecanoyl-[acp] + CO2 + Acyl-carrier protein (R04726, EC 2.3.1.179). Catalysed by 3-oxoacyl-[acyl-carrier-protein] synthase II: fabF, GcLGCM259_1773.
  3-Oxotetradecanoyl-[acp] => (3R)-3-Hydroxytetradecanoyl-[acyl-carrier protein]. (3R)-3-Hydroxytetradecanoyl-[acyl-carrier protein] + NADP+ <=> 3-Oxotetradecanoyl-[acp] + NADPH + H+ (R04566, EC 1.1.1.100). Catalysed by 3-oxoacyl-[acyl-carrier protein] reductase: ped, GcLGCM259_1376, GcLGCM259_1391, GcLGCM259_2624.
  Tetradecanoyl-[acp] + Malonyl-[acyl-carrier protein] => 3-Oxohexadecanoyl-[acp]. Tetradecanoyl-[acp] + Malonyl-[acyl-carrier protein] <=> 3-Oxohexadecanoyl-[acp] + CO2 + Acyl-carrier protein (R04968, EC 2.3.1.179). Catalysed by 3-oxoacyl-[acyl-carrier-protein] synthase II: fabF, GcLGCM259_1773.
  3-Oxohexadecanoyl-[acp] => (3R)-3-Hydroxypalmitoyl-[acyl-carrier protein]. (3R)-3-Hydroxypalmitoyl-[acyl-carrier protein] + NADP+ <=> 3-Oxohexadecanoyl-[acp] + NADPH + H+ (R04543, EC 1.1.1.100). Catalysed by 3-oxoacyl-[acyl-carrier protein] reductase: ped, GcLGCM259_1376, GcLGCM259_1391, GcLGCM259_2624.
  (6Z,9Z,12Z,15Z,18Z,21Z)-Tetracosahexaenoyl-CoA => (2E,6Z,9Z,12Z,15Z,18Z,21Z)-Tetracosaheptaenoyl-CoA. (6Z,9Z,12Z,15Z,18Z,21Z)-Tetracosahexaenoyl-CoA + Oxygen <=> (2E,6Z,9Z,12Z,15Z,18Z,21Z)-Tetracosaheptaenoyl-CoA + Hydrogen peroxide (R07934, EC 1.3.3.6). Catalysed by acyl-CoA oxidase: GcLGCM259_1388.
  (6Z,9Z,12Z,15Z,18Z)-Tetracosapentaenoyl-CoA => (2E,6Z,9Z,12Z,15Z,18Z)-Tetracosahexaenoyl-CoA. (6Z,9Z,12Z,15Z,18Z)-Tetracosapentaenoyl-CoA + Oxygen <=> (2E,6Z,9Z,12Z,15Z,18Z)-Tetracosahexaenoyl-CoA + Hydrogen peroxide (R07950, EC 1.3.3.6). Catalysed by acyl-CoA oxidase: GcLGCM259_1388.
  Hexadecanoic acid => Palmitoyl-CoA. ATP + Hexadecanoic acid + CoA <=> AMP + Palmitoyl-CoA + Diphosphate (R01280, EC 6.2.1.3). Catalysed by long-chain-fatty-acid---CoA ligase: GcLGCM259_0624, GcLGCM259_0981, fadD (GcLGCM259_2488), lcfB_1 (GcLGCM259_2548).
  Hexadecanoyl-[acp] => 3-Oxostearoyl-[acp]. Hexadecanoyl-[acp] + Malonyl-[acyl-carrier protein] <=> 3-Oxostearoyl-[acp] + Acyl-carrier protein + CO2 (R07762, EC 2.3.1.179). Catalysed by 3-oxoacyl-[acyl-carrier-protein] synthase II: fabF, GcLGCM259_1773.
  3-Oxostearoyl-[acp] => (3R)-3-Hydroxyoctadecanoyl-[acyl-carrier protein]. 3-Oxostearoyl-[acp] + NADPH + H+ <=> (3R)-3-Hydroxyoctadecanoyl-[acyl-carrier protein] + NADP+ (R07763, EC 1.1.1.100). Catalysed by 3-oxoacyl-[acyl-carrier protein] reductase: ped, GcLGCM259_1376, GcLGCM259_1391, GcLGCM259_2624.

Name of this pathway: Fatty acid metabolism - Glutamicibacter creatinolyticus
KEGG pathway gcr01212
Class: Pathway map

## Modules complete in this genome
  beta-Oxidation, acyl-CoA synthesis (M00086)
